Folate Metabolism in an organism or community that the file does not name
Subsystem of iJL208 with inactive CHTNDAe (jclachance/iJL208), a genome-scale metabolic model of an organism or community that the file does not name. It holds 5 reactions and 3 genes.

- 7,8-Dihydrofolate + Nicotinamide adenine dinucleotide phosphate <=> Folate + Nicotinamide adenine dinucleotide phosphate - reduced in the cytosol. Dihydrofolate reductase, encoded by Mfl383.
- 5-Formyltetrahydrofolate + H+ <=> H2O + 5,10-Methenyltetrahydrofolate in the cytosol. Aminomethyltransferase (EC 2.1.2.10), no gene assigned.
- H2O + 5,10-Methenyltetrahydrofolate <=> 10-Formyltetrahydrofolate + H+ in the cytosol. methenyltetrahydrofolate cyclohydrolase (EC 1.5.1.15, 3.5.4.9), encoded by Mfl167.
- 5,10-Methylenetetrahydrofolate + Nicotinamide adenine dinucleotide phosphate <=> 5,10-Methenyltetrahydrofolate + Nicotinamide adenine dinucleotide phosphate - reduced in the cytosol. methylenetetrahydrofolate dehydrogenase (NADP) (EC 1.5.1.5), encoded by Mfl167.
- 5-Formyltetrahydrofolate + ATP => ADP + 5,10-Methenyltetrahydrofolate + Phosphate in the cytosol. 5-formethyltetrahydrofolate cyclo-ligase (EC 6.3.3.2), encoded by Mfl250.